Pathway: Metabolic pathways - Brevibacterium koreense (part 1 of 6)
KEGG pathway bkr01100
Organism: Brevibacterium koreense (Prokaryotes > Bacteria > Actinomycetota > Brevibacterium)
The steps and any description are KEGG's general ones. This genome's genes are matched to them by orthology.
Class: Pathway map

beta-Oxidation (module M00087, complete in this genome)
(1) Palmitoyl-CoA <=> trans-Hexadec-2-enoyl-CoA. Palmitoyl-CoA + FAD <=> trans-Hexadec-2-enoyl-CoA + FADH2 (R01279, EC 1.3.3.6, 1.3.8.7, 1.3.8.8). Catalysed by acyl-CoA oxidase: AAFP32_08460; acyl-CoA dehydrogenase: AAFP32_02035, AAFP32_02160, AAFP32_02165, AAFP32_05460, AAFP32_10560; long-chain-acyl-CoA dehydrogenase: AAFP32_02210.
(2) trans-Hexadec-2-enoyl-CoA <=> (S)-3-Hydroxyhexadecanoyl-CoA. (S)-3-Hydroxyhexadecanoyl-CoA <=> trans-Hexadec-2-enoyl-CoA + H2O (R04738, EC 4.2.1.17). Catalysed by enoyl-CoA hydratase: AAFP32_05020; 3-hydroxyacyl-CoA dehydrogenase / enoyl-CoA hydratase / 3-hydroxybutyryl-CoA epimerase: AAFP32_03870.
(3) (S)-3-Hydroxyhexadecanoyl-CoA <=> 3-Oxopalmitoyl-CoA. (S)-3-Hydroxyhexadecanoyl-CoA + NAD+ <=> 3-Oxopalmitoyl-CoA + NADH + H+ (R04737, EC 1.1.1.35). Catalysed by 3-hydroxyacyl-CoA dehydrogenase / enoyl-CoA hydratase / 3-hydroxybutyryl-CoA epimerase: AAFP32_03870.
(4) 3-Oxopalmitoyl-CoA <=> Tetradecanoyl-CoA + Acetyl-CoA. Tetradecanoyl-CoA + Acetyl-CoA <=> CoA + 3-Oxopalmitoyl-CoA (R03991, EC 2.3.1.16). Catalysed by acetyl-CoA acyltransferase: AAFP32_02200, AAFP32_09835.
(5) Tetradecanoyl-CoA <=> trans-Tetradec-2-enoyl-CoA. Tetradecanoyl-CoA + FAD <=> trans-Tetradec-2-enoyl-CoA + FADH2 (R03990, EC 1.3.3.6, 1.3.8.7, 1.3.8.8). Catalysed by acyl-CoA oxidase: AAFP32_08460; acyl-CoA dehydrogenase: AAFP32_02035, AAFP32_02160, AAFP32_02165, AAFP32_05460, AAFP32_10560; long-chain-acyl-CoA dehydrogenase: AAFP32_02210.
(6) trans-Tetradec-2-enoyl-CoA <=> (S)-3-Hydroxytetradecanoyl-CoA. (S)-3-Hydroxytetradecanoyl-CoA <=> trans-Tetradec-2-enoyl-CoA + H2O (R04740, EC 4.2.1.17). Catalysed by enoyl-CoA hydratase: AAFP32_05020; 3-hydroxyacyl-CoA dehydrogenase / enoyl-CoA hydratase / 3-hydroxybutyryl-CoA epimerase: AAFP32_03870.
(7) (S)-3-Hydroxytetradecanoyl-CoA <=> 3-Oxotetradecanoyl-CoA. (S)-3-Hydroxytetradecanoyl-CoA + NAD+ <=> 3-Oxotetradecanoyl-CoA + NADH (R04739, EC 1.1.1.35). Catalysed by 3-hydroxyacyl-CoA dehydrogenase / enoyl-CoA hydratase / 3-hydroxybutyryl-CoA epimerase: AAFP32_03870.
(8) 3-Oxotetradecanoyl-CoA <=> Lauroyl-CoA + Acetyl-CoA. Lauroyl-CoA + Acetyl-CoA <=> CoA + 3-Oxotetradecanoyl-CoA (R03858, EC 2.3.1.16). Catalysed by acetyl-CoA acyltransferase: AAFP32_02200, AAFP32_09835.
(9) Lauroyl-CoA <=> 2-trans-Dodecenoyl-CoA. Lauroyl-CoA + FAD <=> 2-trans-Dodecenoyl-CoA + FADH2 (R03857, EC 1.3.3.6, 1.3.8.7, 1.3.8.8). Catalysed by acyl-CoA oxidase: AAFP32_08460; acyl-CoA dehydrogenase: AAFP32_02035, AAFP32_02160, AAFP32_02165, AAFP32_05460, AAFP32_10560; long-chain-acyl-CoA dehydrogenase: AAFP32_02210.
(10) 2-trans-Dodecenoyl-CoA <=> (S)-3-Hydroxydodecanoyl-CoA. (S)-3-Hydroxydodecanoyl-CoA <=> 2-trans-Dodecenoyl-CoA + H2O (R04170, EC 4.2.1.17). Catalysed by enoyl-CoA hydratase: AAFP32_05020; 3-hydroxyacyl-CoA dehydrogenase / enoyl-CoA hydratase / 3-hydroxybutyryl-CoA epimerase: AAFP32_03870.
(11) (S)-3-Hydroxydodecanoyl-CoA <=> 3-Oxododecanoyl-CoA. (S)-3-Hydroxydodecanoyl-CoA + NAD+ <=> 3-Oxododecanoyl-CoA + NADH + H+ (R04741, EC 1.1.1.35). Catalysed by 3-hydroxyacyl-CoA dehydrogenase / enoyl-CoA hydratase / 3-hydroxybutyryl-CoA epimerase: AAFP32_03870.
(12) 3-Oxododecanoyl-CoA <=> Decanoyl-CoA + Acetyl-CoA. Decanoyl-CoA + Acetyl-CoA <=> CoA + 3-Oxododecanoyl-CoA (R04742, EC 2.3.1.16). Catalysed by acetyl-CoA acyltransferase: AAFP32_02200, AAFP32_09835.
(13) Decanoyl-CoA <=> trans-Dec-2-enoyl-CoA. Decanoyl-CoA + FAD <=> trans-Dec-2-enoyl-CoA + FADH2 (R04754, EC 1.3.3.6, 1.3.8.7, 1.3.8.8). Catalysed by acyl-CoA oxidase: AAFP32_08460; acyl-CoA dehydrogenase: AAFP32_02035, AAFP32_02160, AAFP32_02165, AAFP32_05460, AAFP32_10560; long-chain-acyl-CoA dehydrogenase: AAFP32_02210.
(14) trans-Dec-2-enoyl-CoA <=> (S)-Hydroxydecanoyl-CoA. (S)-Hydroxydecanoyl-CoA <=> trans-Dec-2-enoyl-CoA + H2O (R04744, EC 4.2.1.17). Catalysed by enoyl-CoA hydratase: AAFP32_05020; 3-hydroxyacyl-CoA dehydrogenase / enoyl-CoA hydratase / 3-hydroxybutyryl-CoA epimerase: AAFP32_03870.
(15) (S)-Hydroxydecanoyl-CoA <=> 3-Oxodecanoyl-CoA. Reaction R04743. No gene is listed for this step.
(16) 3-Oxodecanoyl-CoA <=> Octanoyl-CoA + Acetyl-CoA. Octanoyl-CoA + Acetyl-CoA <=> CoA + 3-Oxodecanoyl-CoA (R03778, EC 2.3.1.16). Catalysed by acetyl-CoA acyltransferase: AAFP32_02200, AAFP32_09835.
(17) Octanoyl-CoA <=> trans-Oct-2-enoyl-CoA. Octanoyl-CoA + FAD <=> trans-Oct-2-enoyl-CoA + FADH2 (R03777, EC 1.3.3.6, 1.3.8.7, 1.3.8.8). Catalysed by acyl-CoA oxidase: AAFP32_08460; acyl-CoA dehydrogenase: AAFP32_02035, AAFP32_02160, AAFP32_02165, AAFP32_05460, AAFP32_10560; long-chain-acyl-CoA dehydrogenase: AAFP32_02210.
(18) trans-Oct-2-enoyl-CoA <=> (S)-3-Hydroxyoctanoyl-CoA. (S)-3-Hydroxyoctanoyl-CoA <=> trans-Oct-2-enoyl-CoA + H2O (R04746, EC 4.2.1.17). Catalysed by enoyl-CoA hydratase: AAFP32_05020; 3-hydroxyacyl-CoA dehydrogenase / enoyl-CoA hydratase / 3-hydroxybutyryl-CoA epimerase: AAFP32_03870.
(19) (S)-3-Hydroxyoctanoyl-CoA <=> 3-Oxooctanoyl-CoA. (S)-3-Hydroxyoctanoyl-CoA + NAD+ <=> 3-Oxooctanoyl-CoA + NADH + H+ (R04745, EC 1.1.1.35). Catalysed by 3-hydroxyacyl-CoA dehydrogenase / enoyl-CoA hydratase / 3-hydroxybutyryl-CoA epimerase: AAFP32_03870.
(20) 3-Oxooctanoyl-CoA <=> Hexanoyl-CoA + Acetyl-CoA. Hexanoyl-CoA + Acetyl-CoA <=> CoA + 3-Oxooctanoyl-CoA (R04747, EC 2.3.1.16). Catalysed by acetyl-CoA acyltransferase: AAFP32_02200, AAFP32_09835.
(21) Hexanoyl-CoA <=> trans-Hex-2-enoyl-CoA. Hexanoyl-CoA + FAD <=> trans-Hex-2-enoyl-CoA + FADH2 (R04751, EC 1.3.3.6, 1.3.8.7, 1.3.8.8). Catalysed by acyl-CoA oxidase: AAFP32_08460; acyl-CoA dehydrogenase: AAFP32_02035, AAFP32_02160, AAFP32_02165, AAFP32_05460, AAFP32_10560; long-chain-acyl-CoA dehydrogenase: AAFP32_02210.
(22) trans-Hex-2-enoyl-CoA <=> (S)-Hydroxyhexanoyl-CoA. (S)-Hydroxyhexanoyl-CoA <=> trans-Hex-2-enoyl-CoA + H2O (R04749, EC 4.2.1.17). Catalysed by enoyl-CoA hydratase: AAFP32_05020; 3-hydroxyacyl-CoA dehydrogenase / enoyl-CoA hydratase / 3-hydroxybutyryl-CoA epimerase: AAFP32_03870.
(23) (S)-Hydroxyhexanoyl-CoA <=> 3-Oxohexanoyl-CoA. (S)-Hydroxyhexanoyl-CoA + NAD+ <=> 3-Oxohexanoyl-CoA + NADH + H+ (R04748, EC 1.1.1.35). Catalysed by 3-hydroxyacyl-CoA dehydrogenase / enoyl-CoA hydratase / 3-hydroxybutyryl-CoA epimerase: AAFP32_03870.
(24) 3-Oxohexanoyl-CoA <=> Butanoyl-CoA + Acetyl-CoA. Acetyl-CoA + Butanoyl-CoA <=> CoA + 3-Oxohexanoyl-CoA (R01177, EC 2.3.1.16, 2.3.1.9). Catalysed by acetyl-CoA C-acetyltransferase: AAFP32_00475, AAFP32_03865, AAFP32_07245, AAFP32_08450, AAFP32_15680; acetyl-CoA acyltransferase: AAFP32_02200, AAFP32_09835.
(25) Butanoyl-CoA <=> Crotonoyl-CoA. Butanoyl-CoA + FAD <=> FADH2 + Crotonoyl-CoA (R01175, EC 1.3.3.6, 1.3.8.7). Catalysed by acyl-CoA oxidase: AAFP32_08460; acyl-CoA dehydrogenase: AAFP32_02035, AAFP32_02160, AAFP32_02165, AAFP32_05460, AAFP32_10560.
(26) Crotonoyl-CoA <=> (S)-3-Hydroxybutanoyl-CoA. (S)-3-Hydroxybutanoyl-CoA <=> Crotonoyl-CoA + H2O (R03026, EC 4.2.1.17). Catalysed by enoyl-CoA hydratase: AAFP32_05020; 3-hydroxyacyl-CoA dehydrogenase / enoyl-CoA hydratase / 3-hydroxybutyryl-CoA epimerase: AAFP32_03870.
(27) (S)-3-Hydroxybutanoyl-CoA <=> Acetoacetyl-CoA. (S)-3-Hydroxybutanoyl-CoA + NAD+ <=> Acetoacetyl-CoA + NADH + H+ (R01975, EC 1.1.1.35). Catalysed by 3-hydroxyacyl-CoA dehydrogenase / enoyl-CoA hydratase / 3-hydroxybutyryl-CoA epimerase: AAFP32_03870.
(28) Acetoacetyl-CoA <=> Acetyl-CoA. 2 Acetyl-CoA <=> CoA + Acetoacetyl-CoA (R00238, EC 2.3.1.16, 2.3.1.9). Catalysed by acetyl-CoA C-acetyltransferase: AAFP32_00475, AAFP32_03865, AAFP32_07245, AAFP32_08450, AAFP32_15680; acetyl-CoA acyltransferase: AAFP32_02200, AAFP32_09835.

Citrate cycle (TCA cycle, Krebs cycle) (module M00009, complete in this genome)
(1) Acetyl-CoA + Oxaloacetate <=> Citrate. Citrate + CoA <=> Acetyl-CoA + H2O + Oxaloacetate (R00351, EC 2.3.3.1, 2.3.3.5). Catalysed by citrate synthase: AAFP32_06835; 2-methylcitrate synthase: AAFP32_04225.
(2) Citrate <=> Isocitrate. Citrate <=> cis-Aconitate + H2O (R01325, EC 4.2.1.3). Catalysed by aconitate hydratase A / 2-methylisocitrate dehydratase: AAFP32_02730, acnA (AAFP32_09490). Then: Isocitrate <=> cis-Aconitate + H2O (R01900, EC 4.2.1.3). Catalysed by aconitate hydratase A / 2-methylisocitrate dehydratase: AAFP32_02730, acnA. Alternatively: Citrate <=> Isocitrate (R01324, EC 4.2.1.3). Catalysed by aconitate hydratase A / 2-methylisocitrate dehydratase: AAFP32_02730, acnA.
(3) Isocitrate <=> 2-Oxoglutarate. Isocitrate + NADP+ <=> Oxalosuccinate + NADPH + H+ (R01899, EC 1.1.1.42). Catalysed by isocitrate dehydrogenase: AAFP32_06750. Then: Oxalosuccinate <=> 2-Oxoglutarate + CO2 (R00268, EC 1.1.1.42). Catalysed by isocitrate dehydrogenase: AAFP32_06750. Alternatively: Isocitrate + NADP+ <=> 2-Oxoglutarate + CO2 + NADPH + H+ (R00267, EC 1.1.1.42). Catalysed by isocitrate dehydrogenase: AAFP32_06750.
(4) 2-Oxoglutarate + Enzyme N6-(lipoyl)lysine => [Dihydrolipoyllysine-residue succinyltransferase] S-succinyldihydrolipoyllysine. 2-Oxoglutarate + Thiamin diphosphate <=> 3-Carboxy-1-hydroxypropyl-ThPP + CO2 (R00621, EC 1.2.4.2). Catalysed by multifunctional 2-oxoglutarate metabolism enzyme: AAFP32_07080. Then: 3-Carboxy-1-hydroxypropyl-ThPP + Enzyme N6-(lipoyl)lysine <=> [Dihydrolipoyllysine-residue succinyltransferase] S-succinyldihydrolipoyllysine + Thiamin diphosphate (R03316, EC 1.2.4.2). Catalysed by multifunctional 2-oxoglutarate metabolism enzyme: AAFP32_07080. Alternatively: 2-Oxoglutarate + Enzyme N6-(lipoyl)lysine <=> [Dihydrolipoyllysine-residue succinyltransferase] S-succinyldihydrolipoyllysine + CO2 (R01700, EC 1.2.4.2). Catalysed by multifunctional 2-oxoglutarate metabolism enzyme: AAFP32_07080.
(5) [Dihydrolipoyllysine-residue succinyltransferase] S-succinyldihydrolipoyllysine => Succinyl-CoA + Enzyme N6-(dihydrolipoyl)lysine. Succinyl-CoA + Enzyme N6-(dihydrolipoyl)lysine <=> CoA + [Dihydrolipoyllysine-residue succinyltransferase] S-succinyldihydrolipoyllysine (R02570, EC 2.3.1.61). Catalysed by multifunctional 2-oxoglutarate metabolism enzyme: AAFP32_07080.
(6) Enzyme N6-(dihydrolipoyl)lysine <=> Enzyme N6-(lipoyl)lysine. Enzyme N6-(dihydrolipoyl)lysine + NAD+ <=> Enzyme N6-(lipoyl)lysine + NADH + H+ (R07618, EC 1.8.1.4). Catalysed by dihydrolipoyl dehydrogenase: lpdA (AAFP32_08025).
(7) Succinyl-CoA <=> Succinate. ATP + Succinate + CoA <=> ADP + Orthophosphate + Succinyl-CoA (R00405, EC 6.2.1.5). Catalysed by succinyl-CoA synthetase alpha subunit: sucD (AAFP32_11580); succinyl-CoA synthetase beta subunit: sucC (AAFP32_11585). Alternatively: Succinyl-CoA + Acetate <=> Acetyl-CoA + Succinate (R10343, EC 2.8.3.18). Catalysed by succinyl-CoA:acetate CoA-transferase: AAFP32_05730.
(8) Succinate <=> Fumarate. Quinone + Succinate <=> Hydroquinone + Fumarate (R02164, EC 1.3.5.1). Catalysed by succinate dehydrogenase flavoprotein subunit: sdhA (AAFP32_11645); succinate dehydrogenase iron-sulfur subunit: AAFP32_11650; succinate dehydrogenase cytochrome b subunit: sdhC (AAFP32_11635); succinate dehydrogenase membrane anchor subunit: AAFP32_11640.
(9) Fumarate <=> (S)-Malate. (S)-Malate <=> Fumarate + H2O (R01082, EC 4.2.1.2). Catalysed by fumarate hydratase, class I: AAFP32_00855; fumarate hydratase, class II: AAFP32_06250.
(10) (S)-Malate <=> Oxaloacetate. (S)-Malate + NAD+ <=> Oxaloacetate + NADH + H+ (R00342, EC 1.1.1.37). Catalysed by malate dehydrogenase: AAFP32_13005. Alternatively: (S)-Malate + Quinone <=> Oxaloacetate + Hydroquinone (R00361, EC 1.1.5.4). Catalysed by malate dehydrogenase (quinone): AAFP32_03310.

Valine/isoleucine biosynthesis, pyruvate => valine / 2-oxobutanoate => isoleucine (module M00019, complete in this genome)
(1) Pyruvate <=> (S)-2-Acetolactate. (S)-2-Acetolactate + CO2 <=> 2 Pyruvate (R00226, EC 2.2.1.6). Catalysed by acetolactate synthase I/II/III large subunit: AAFP32_02895, AAFP32_05530, AAFP32_10310, AAFP32_10565, AAFP32_11170, AAFP32_11910, AAFP32_16140; acetolactate synthase I/III small subunit: ilvN (AAFP32_11165).
(2) (S)-2-Acetolactate <=> 3-Hydroxy-3-methyl-2-oxobutanoic acid (R05071, EC 1.1.1.86). Catalysed by ketol-acid reductoisomerase: ilvC (AAFP32_11160).
(3) 3-Hydroxy-3-methyl-2-oxobutanoic acid => (R)-2,3-Dihydroxy-3-methylbutanoate. (R)-2,3-Dihydroxy-3-methylbutanoate + NADP+ <=> 3-Hydroxy-3-methyl-2-oxobutanoic acid + NADPH + H+ (R04440, EC 1.1.1.86). Catalysed by ketol-acid reductoisomerase: ilvC.
Alternative to steps 2-3: (S)-2-Acetolactate => (R)-2,3-Dihydroxy-3-methylbutanoate. (R)-2,3-Dihydroxy-3-methylbutanoate + NADP+ <=> (S)-2-Acetolactate + NADPH + H+ (R04439, EC 1.1.1.86). Catalysed by ketol-acid reductoisomerase: ilvC.
(4) (R)-2,3-Dihydroxy-3-methylbutanoate <=> 3-Methyl-2-oxobutanoic acid. (R)-2,3-Dihydroxy-3-methylbutanoate <=> 3-Methyl-2-oxobutanoic acid + H2O (R04441, EC 4.2.1.9). Catalysed by dihydroxy-acid dehydratase: ilvD (AAFP32_11240).
(5) 3-Methyl-2-oxobutanoic acid <=> L-Valine. L-Valine + 2-Oxoglutarate <=> 3-Methyl-2-oxobutanoic acid + L-Glutamate (R01214, EC 2.6.1.42). Catalysed by branched-chain amino acid aminotransferase: AAFP32_11110.
(6) New starting compound: 2-Oxobutanoate <=> (S)-2-Aceto-2-hydroxybutanoate. Pyruvate + 2-Oxobutanoate <=> (S)-2-Aceto-2-hydroxybutanoate + CO2 (R08648, EC 2.2.1.6). Catalysed by acetolactate synthase I/II/III large subunit: AAFP32_02895, AAFP32_05530, AAFP32_10310, AAFP32_10565, AAFP32_11170, AAFP32_11910, AAFP32_16140; acetolactate synthase I/III small subunit: ilvN.
(7) (S)-2-Aceto-2-hydroxybutanoate <=> (R)-3-Hydroxy-3-methyl-2-oxopentanoate (R05069, EC 1.1.1.86). Catalysed by ketol-acid reductoisomerase: ilvC.
(8) (R)-3-Hydroxy-3-methyl-2-oxopentanoate => (R)-2,3-Dihydroxy-3-methylpentanoate. (R)-2,3-Dihydroxy-3-methylpentanoate + NADP+ <=> (R)-3-Hydroxy-3-methyl-2-oxopentanoate + NADPH + H+ (R05068, EC 1.1.1.86). Catalysed by ketol-acid reductoisomerase: ilvC.
(9) (R)-2,3-Dihydroxy-3-methylpentanoate <=> (S)-3-Methyl-2-oxopentanoic acid. (R)-2,3-Dihydroxy-3-methylpentanoate <=> (S)-3-Methyl-2-oxopentanoic acid + H2O (R05070, EC 4.2.1.9). Catalysed by dihydroxy-acid dehydratase: ilvD.
(10) (S)-3-Methyl-2-oxopentanoic acid <=> L-Isoleucine. L-Isoleucine + 2-Oxoglutarate <=> (S)-3-Methyl-2-oxopentanoic acid + L-Glutamate (R02199, EC 2.6.1.42). Catalysed by branched-chain amino acid aminotransferase: AAFP32_11110.

Histidine biosynthesis, PRPP => histidine (module M00026, complete in this genome)
(1) 5-Phospho-alpha-D-ribose 1-diphosphate <=> 1-(5-Phospho-D-ribosyl)-ATP. 1-(5-Phospho-D-ribosyl)-ATP + Diphosphate <=> ATP + 5-Phospho-alpha-D-ribose 1-diphosphate (R01071, EC 2.4.2.17). Catalysed by ATP phosphoribosyltransferase: hisG (AAFP32_08870).
(2) 1-(5-Phospho-D-ribosyl)-ATP <=> Phosphoribosyl-AMP. 1-(5-Phospho-D-ribosyl)-ATP + H2O <=> Phosphoribosyl-AMP + Diphosphate (R04035, EC 3.6.1.31). Catalysed by phosphoribosyl-ATP pyrophosphohydrolase: AAFP32_08875.
(3) Phosphoribosyl-AMP <=> 5-(5-Phospho-D-ribosylaminoformimino)-1-(5-phosphoribosyl)-imidazole-4-carboxamide. Phosphoribosyl-AMP + H2O <=> 5-(5-Phospho-D-ribosylaminoformimino)-1-(5-phosphoribosyl)-imidazole-4-carboxamide (R04037, EC 3.5.4.19). Catalysed by phosphoribosyl-AMP cyclohydrolase: hisI (AAFP32_08845).
(4) 5-(5-Phospho-D-ribosylaminoformimino)-1-(5-phosphoribosyl)-imidazole-4-carboxamide <=> N-(5'-Phospho-D-1'-ribulosylformimino)-5-amino-1-(5''-phospho-D-ribosyl)-4-imidazolecarboxamide (R04640, EC 5.3.1.16). Catalysed by phosphoribosyl isomerase A: priA (AAFP32_10365).
(5) N-(5'-Phospho-D-1'-ribulosylformimino)-5-amino-1-(5''-phospho-D-ribosyl)-4-imidazolecarboxamide <=> D-erythro-1-(Imidazol-4-yl)glycerol 3-phosphate. N-(5'-Phospho-D-1'-ribulosylformimino)-5-amino-1-(5''-phospho-D-ribosyl)-4-imidazolecarboxamide + L-Glutamine <=> D-erythro-1-(Imidazol-4-yl)glycerol 3-phosphate + 1-(5'-Phosphoribosyl)-5-amino-4-imidazolecarboxamide + L-Glutamate (R04558, EC 4.3.2.10). Catalysed by imidazole glycerol-phosphate synthase subunit HisF: hisF (AAFP32_08850); imidazole glycerol-phosphate synthase subunit HisH: hisH (AAFP32_10370).
(6) D-erythro-1-(Imidazol-4-yl)glycerol 3-phosphate <=> 3-(Imidazol-4-yl)-2-oxopropyl phosphate. D-erythro-1-(Imidazol-4-yl)glycerol 3-phosphate <=> 3-(Imidazol-4-yl)-2-oxopropyl phosphate + H2O (R03457, EC 4.2.1.19). Catalysed by imidazoleglycerol-phosphate dehydratase: hisB (AAFP32_10380).
(7) 3-(Imidazol-4-yl)-2-oxopropyl phosphate <=> L-Histidinol phosphate. L-Histidinol phosphate + 2-Oxoglutarate <=> 3-(Imidazol-4-yl)-2-oxopropyl phosphate + L-Glutamate (R03243, EC 2.6.1.9). Catalysed by histidinol-phosphate aminotransferase: AAFP32_03315, AAFP32_10385, AAFP32_11895.
(8) L-Histidinol phosphate <=> L-Histidinol. L-Histidinol phosphate + H2O <=> L-Histidinol + Orthophosphate (R03013, EC 3.1.3.15). Catalysed by histidinol-phosphatase: AAFP32_07045.
(9) L-Histidinol <=> L-Histidinal. L-Histidinol + NAD+ <=> L-Histidinal + NADH + H+ (R03012, EC 1.1.1.23). Catalysed by histidinol dehydrogenase: hisD (AAFP32_09620).
(10) L-Histidinal <=> L-Histidine. L-Histidinal + H2O + NAD+ <=> L-Histidine + NADH + H+ (R01163, EC 1.1.1.23). Catalysed by histidinol dehydrogenase: hisD.

Glycolysis (Embden-Meyerhof pathway), glucose => pyruvate (module M00001, complete in this genome)
(1) alpha-D-Glucose <=> alpha-D-Glucose 6-phosphate. Polyphosphate + alpha-D-Glucose <=> Polyphosphate + alpha-D-Glucose 6-phosphate (R02189, EC 2.7.1.63). Catalysed by polyphosphate glucokinase: ppgK (AAFP32_07950).
(2) alpha-D-Glucose 6-phosphate <=> D-Fructose 6-phosphate (R13199, EC 5.3.1.9). Catalysed by glucose-6-phosphate isomerase: AAFP32_08680.
(3) D-Fructose 6-phosphate <=> D-Fructose 1,6-bisphosphate. ATP + D-Fructose 6-phosphate <=> ADP + D-Fructose 1,6-bisphosphate (R00756, EC 2.7.1.11). Catalysed by ATP-dependent phosphofructokinase / diphosphate-dependent phosphofructokinase: AAFP32_04735.
(4) D-Fructose 1,6-bisphosphate <=> Glycerone phosphate + D-Glyceraldehyde 3-phosphate (R01068, EC 4.1.2.13). Catalysed by fructose-bisphosphate aldolase, class II: fbaA (AAFP32_14915).
(5) Glycerone phosphate <=> D-Glyceraldehyde 3-phosphate. D-Glyceraldehyde 3-phosphate <=> Glycerone phosphate (R01015, EC 5.3.1.1). Catalysed by triosephosphate isomerase (TIM): tpiA (AAFP32_08690).
(6) D-Glyceraldehyde 3-phosphate <=> 3-Phospho-D-glyceroyl phosphate. D-Glyceraldehyde 3-phosphate + Orthophosphate + NAD+ <=> 3-Phospho-D-glyceroyl phosphate + NADH + H+ (R01061, EC 1.2.1.12). Catalysed by glyceraldehyde 3-phosphate dehydrogenase (phosphorylating): gap (AAFP32_08700), AAFP32_09290, gap (AAFP32_14300).
(7) 3-Phospho-D-glyceroyl phosphate <=> 3-Phospho-D-glycerate. ATP + 3-Phospho-D-glycerate <=> ADP + 3-Phospho-D-glyceroyl phosphate (R01512, EC 2.7.2.3). Catalysed by phosphoglycerate kinase: AAFP32_08695.
(8) 3-Phospho-D-glycerate <=> 2-Phospho-D-glycerate. 2-Phospho-D-glycerate <=> 3-Phospho-D-glycerate (R01518, EC 5.4.2.11). Catalysed by 2,3-bisphosphoglycerate-dependent phosphoglycerate mutase: AAFP32_13975.
(9) 2-Phospho-D-glycerate <=> Phosphoenolpyruvate. 2-Phospho-D-glycerate <=> Phosphoenolpyruvate + H2O (R00658, EC 4.2.1.11). Catalysed by enolase 1/2/3: eno (AAFP32_05245).
(10) Phosphoenolpyruvate <=> Pyruvate. ATP + Pyruvate <=> ADP + Phosphoenolpyruvate (R00200, EC 2.7.1.40). Catalysed by pyruvate kinase: pyk (AAFP32_08795).

Lysine biosynthesis, succinyl-DAP pathway, aspartate => lysine (module M00016, complete in this genome)
(1) L-Aspartate <=> 4-Phospho-L-aspartate. ATP + L-Aspartate <=> ADP + 4-Phospho-L-aspartate (R00480, EC 2.7.2.4). Catalysed by aspartate kinase: AAFP32_03680.
(2) 4-Phospho-L-aspartate <=> L-Aspartate 4-semialdehyde. L-Aspartate 4-semialdehyde + Orthophosphate + NADP+ <=> 4-Phospho-L-aspartate + NADPH + H+ (R02291, EC 1.2.1.11). Catalysed by aspartate-semialdehyde dehydrogenase: AAFP32_03685.
(3) L-Aspartate 4-semialdehyde <=> (2S,4S)-4-Hydroxy-2,3,4,5-tetrahydrodipicolinate. L-Aspartate 4-semialdehyde + Pyruvate <=> (2S,4S)-4-Hydroxy-2,3,4,5-tetrahydrodipicolinate + H2O (R10147, EC 4.3.3.7). Catalysed by 4-hydroxy-tetrahydrodipicolinate synthase: dapA (AAFP32_10520), AAFP32_11435.
(4) (2S,4S)-4-Hydroxy-2,3,4,5-tetrahydrodipicolinate <=> 2,3,4,5-Tetrahydrodipicolinate. 2,3,4,5-Tetrahydrodipicolinate + NAD+ + H2O <=> (2S,4S)-4-Hydroxy-2,3,4,5-tetrahydrodipicolinate + NADH + H+ (R04198, EC 1.17.1.8). Catalysed by 4-hydroxy-tetrahydrodipicolinate reductase: dapB (AAFP32_10545). Alternatively: 2,3,4,5-Tetrahydrodipicolinate + NADP+ + H2O <=> (2S,4S)-4-Hydroxy-2,3,4,5-tetrahydrodipicolinate + NADPH + H+ (R04199, EC 1.17.1.8). Catalysed by 4-hydroxy-tetrahydrodipicolinate reductase: dapB.
(5) 2,3,4,5-Tetrahydrodipicolinate <=> N-Succinyl-2-L-amino-6-oxoheptanedioate. Succinyl-CoA + 2,3,4,5-Tetrahydrodipicolinate + H2O <=> CoA + N-Succinyl-2-L-amino-6-oxoheptanedioate (R04365, EC 2.3.1.117). Catalysed by 2,3,4,5-tetrahydropyridine-2,6-dicarboxylate N-succinyltransferase: dapD (AAFP32_06840).
(6) N-Succinyl-2-L-amino-6-oxoheptanedioate <=> N-Succinyl-LL-2,6-diaminoheptanedioate. N-Succinyl-LL-2,6-diaminoheptanedioate + 2-Oxoglutarate <=> N-Succinyl-2-L-amino-6-oxoheptanedioate + L-Glutamate (R04475, EC 2.6.1.17). Catalysed by acetylornithine/N-succinyldiaminopimelate aminotransferase: AAFP32_10070; N-succinyldiaminopimelate aminotransferase: AAFP32_07040.
(7) N-Succinyl-LL-2,6-diaminoheptanedioate <=> LL-2,6-Diaminoheptanedioate. N-Succinyl-LL-2,6-diaminoheptanedioate + H2O <=> Succinate + LL-2,6-Diaminoheptanedioate (R02734, EC 3.5.1.18). Catalysed by succinyl-diaminopimelate desuccinylase: dapE (AAFP32_06845).
(8) LL-2,6-Diaminoheptanedioate <=> meso-2,6-Diaminoheptanedioate (R02735, EC 5.1.1.7). Catalysed by diaminopimelate epimerase: dapF (AAFP32_10425).
(9) meso-2,6-Diaminoheptanedioate <=> L-Lysine. meso-2,6-Diaminoheptanedioate <=> L-Lysine + CO2 (R00451, EC 4.1.1.20). Catalysed by diaminopimelate decarboxylase: lysA (AAFP32_07130), AAFP32_14120, AAFP32_15025.

Gluconeogenesis, oxaloacetate => fructose-6P (module M00003, complete in this genome)
(1) Oxaloacetate <=> Phosphoenolpyruvate. GTP + Oxaloacetate <=> GDP + Phosphoenolpyruvate + CO2 (R00431, EC 4.1.1.32). Catalysed by phosphoenolpyruvate carboxykinase (GTP): AAFP32_14390. Alternatively: ITP + Oxaloacetate <=> IDP + Phosphoenolpyruvate + CO2 (R00726, EC 4.1.1.32). Catalysed by phosphoenolpyruvate carboxykinase (GTP): AAFP32_14390.
(2) Phosphoenolpyruvate <=> 2-Phospho-D-glycerate. Reaction R00658 (eno), as in step 9 of module M00001.
(3) 2-Phospho-D-glycerate <=> 3-Phospho-D-glycerate. Reaction R01518 (AAFP32_13975), as in step 8 of module M00001.
(4) 3-Phospho-D-glycerate <=> 3-Phospho-D-glyceroyl phosphate. Reaction R01512 (AAFP32_08695), as in step 7 of module M00001.
(5) 3-Phospho-D-glyceroyl phosphate <=> D-Glyceraldehyde 3-phosphate. Reaction R01061 (gap, AAFP32_09290), as in step 6 of module M00001.
(6) D-Glyceraldehyde 3-phosphate <=> Glycerone phosphate. Reaction R01015 (tpiA), as in step 5 of module M00001.
(7) Glycerone phosphate + D-Glyceraldehyde 3-phosphate <=> D-Fructose 1,6-bisphosphate. Reaction R01068 (fbaA), as in step 4 of module M00001.
(8) D-Fructose 1,6-bisphosphate <=> D-Fructose 6-phosphate. D-Fructose 1,6-bisphosphate + H2O <=> D-Fructose 6-phosphate + Orthophosphate (R00762, EC 3.1.3.11). Catalysed by fructose-1,6-bisphosphatase II: glpX (AAFP32_06260).

C5 isoprenoid biosynthesis, non-mevalonate pathway (module M00096, complete in this genome)
(1) D-Glyceraldehyde 3-phosphate + Pyruvate <=> 1-Deoxy-D-xylulose 5-phosphate. Pyruvate + D-Glyceraldehyde 3-phosphate <=> 1-Deoxy-D-xylulose 5-phosphate + CO2 (R05636, EC 2.2.1.7). Catalysed by 1-deoxy-D-xylulose-5-phosphate synthase: dxs (AAFP32_09465).
(2) 1-Deoxy-D-xylulose 5-phosphate <=> 2-C-Methyl-D-erythritol 4-phosphate. 2-C-Methyl-D-erythritol 4-phosphate + NADP+ <=> 1-Deoxy-D-xylulose 5-phosphate + NADPH + H+ (R05688, EC 1.1.1.267). Catalysed by 1-deoxy-D-xylulose-5-phosphate reductoisomerase: dxr (AAFP32_10700).
(3) 2-C-Methyl-D-erythritol 4-phosphate <=> 4-(Cytidine 5'-diphospho)-2-C-methyl-D-erythritol. 2-C-Methyl-D-erythritol 4-phosphate + CTP <=> 4-(Cytidine 5'-diphospho)-2-C-methyl-D-erythritol + Diphosphate (R05633, EC 2.7.7.60). Catalysed by 2-C-methyl-D-erythritol 4-phosphate cytidylyltransferase: AAFP32_13935.
(4) 4-(Cytidine 5'-diphospho)-2-C-methyl-D-erythritol <=> 2-Phospho-4-(cytidine 5'-diphospho)-2-C-methyl-D-erythritol. 4-(Cytidine 5'-diphospho)-2-C-methyl-D-erythritol + ATP <=> 2-Phospho-4-(cytidine 5'-diphospho)-2-C-methyl-D-erythritol + ADP (R05634, EC 2.7.1.148). Catalysed by 4-diphosphocytidyl-2-C-methyl-D-erythritol kinase: AAFP32_12230.
(5) 2-Phospho-4-(cytidine 5'-diphospho)-2-C-methyl-D-erythritol <=> 2-C-Methyl-D-erythritol 2,4-cyclodiphosphate. 2-Phospho-4-(cytidine 5'-diphospho)-2-C-methyl-D-erythritol <=> 2-C-Methyl-D-erythritol 2,4-cyclodiphosphate + CMP (R05637, EC 4.6.1.12). Catalysed by 2-C-methyl-D-erythritol 2,4-cyclodiphosphate synthase: ispF (AAFP32_13930).
(6) 2-C-Methyl-D-erythritol 2,4-cyclodiphosphate <=> 1-Hydroxy-2-methyl-2-butenyl 4-diphosphate. 2-C-Methyl-D-erythritol 2,4-cyclodiphosphate + 2 Reduced ferredoxin <=> 1-Hydroxy-2-methyl-2-butenyl 4-diphosphate + H2O + 2 Oxidized ferredoxin (R08689, EC 1.17.7.1). Catalysed by (E)-4-hydroxy-3-methylbut-2-enyl-diphosphate synthase: ispG (AAFP32_10685). Alternatively: 1-Hydroxy-2-methyl-2-butenyl 4-diphosphate + H2O + Oxidized flavodoxin <=> 2-C-Methyl-D-erythritol 2,4-cyclodiphosphate + Reduced flavodoxin (R10859, EC 1.17.7.3). Catalysed by (E)-4-hydroxy-3-methylbut-2-enyl-diphosphate synthase: ispG.
(7) 1-Hydroxy-2-methyl-2-butenyl 4-diphosphate <=> Isopentenyl diphosphate. 1-Hydroxy-2-methyl-2-butenyl 4-diphosphate + 2 Reduced ferredoxin + 2 H+ <=> Isopentenyl diphosphate + 2 Oxidized ferredoxin + H2O (R05884, EC 1.17.7.4). Catalysed by 4-hydroxy-3-methylbut-2-en-1-yl diphosphate reductase: AAFP32_06280.
(8) Isopentenyl diphosphate <=> Dimethylallyl diphosphate (R01123, EC 5.3.3.2). Catalysed by isopentenyl-diphosphate Delta-isomerase: idi (AAFP32_13115).

Deoxyribonucleotide biosynthesis, ADP/GDP/CDP/UDP => dATP/dGTP/dCTP/dUTP (module M00053, complete in this genome)
(1) ADP <=> dADP. dADP + Thioredoxin disulfide + H2O <=> Thioredoxin + ADP (R02017, EC 1.17.4.1). Catalysed by ribonucleoside-diphosphate reductase alpha chain: nrdE (AAFP32_11850); ribonucleoside-diphosphate reductase beta chain: nrdF (AAFP32_11845).
(2) dADP <=> dATP. ATP + dADP <=> ADP + dATP (R01137, EC 2.7.4.6). Catalysed by nucleoside-diphosphate kinase: ndk (AAFP32_07430).
(3) New starting compound: GDP <=> dGDP. dGDP + Thioredoxin disulfide + H2O <=> GDP + Thioredoxin (R02019, EC 1.17.4.1). Catalysed by ribonucleoside-diphosphate reductase alpha chain: nrdE; ribonucleoside-diphosphate reductase beta chain: nrdF.
(4) dGDP <=> dGTP. ATP + dGDP <=> ADP + dGTP (R01857, EC 2.7.4.6). Catalysed by nucleoside-diphosphate kinase: ndk.
(5) New starting compound: CDP <=> dCDP. dCDP + Thioredoxin disulfide + H2O <=> Thioredoxin + CDP (R02024, EC 1.17.4.1). Catalysed by ribonucleoside-diphosphate reductase alpha chain: nrdE; ribonucleoside-diphosphate reductase beta chain: nrdF.
(6) dCDP <=> dCTP. ATP + dCDP <=> ADP + dCTP (R02326, EC 2.7.4.6). Catalysed by nucleoside-diphosphate kinase: ndk.
(7) New starting compound: UDP <=> dUDP. dUDP + Thioredoxin disulfide + H2O <=> Thioredoxin + UDP (R02018, EC 1.17.4.1). Catalysed by ribonucleoside-diphosphate reductase alpha chain: nrdE; ribonucleoside-diphosphate reductase beta chain: nrdF.
(8) dUDP <=> dUTP. ATP + dUDP <=> ADP + dUTP (R02331, EC 2.7.4.6). Catalysed by nucleoside-diphosphate kinase: ndk.

Methylcitrate cycle (module M00982, complete in this genome)
(1) Oxaloacetate + Propanoyl-CoA <=> 2-Methylcitrate. 2-Methylcitrate + CoA <=> Propanoyl-CoA + Oxaloacetate + H2O (R00931, EC 2.3.3.5). Catalysed by 2-methylcitrate synthase: AAFP32_04225.
(2) 2-Methylcitrate <=> 2-Methyl-trans-aconitate. Reaction R11263. No gene is listed for this step.
(3) 2-Methyl-trans-aconitate <=> (Z)-But-2-ene-1,2,3-tricarboxylate. Reaction R11264. No gene is listed for this step.
Alternative to steps 2-3: 2-Methylcitrate <=> (Z)-But-2-ene-1,2,3-tricarboxylate. 2-Methylcitrate <=> (Z)-But-2-ene-1,2,3-tricarboxylate + H2O (R04424, EC 4.2.1.79). Catalysed by 2-methylcitrate dehydratase: AAFP32_04215.
(4) (Z)-But-2-ene-1,2,3-tricarboxylate <=> (2S,3R)-3-Hydroxybutane-1,2,3-tricarboxylate. (2S,3R)-3-Hydroxybutane-1,2,3-tricarboxylate <=> (Z)-But-2-ene-1,2,3-tricarboxylate + H2O (R04425, EC 4.2.1.99). Catalysed by aconitate hydratase A / 2-methylisocitrate dehydratase: AAFP32_02730, acnA.
(5) (2S,3R)-3-Hydroxybutane-1,2,3-tricarboxylate <=> Succinate. (2S,3R)-3-Hydroxybutane-1,2,3-tricarboxylate <=> Pyruvate + Succinate (R00409, EC 4.1.3.30). Catalysed by isocitrate/methylisocitrate lyase: aceA (AAFP32_01360); methylisocitrate lyase: prpB (AAFP32_04220).
(6) Succinate <=> Fumarate. Reaction R02164 (sdhA, AAFP32_11650, sdhC, AAFP32_11640), as in step 8 of module M00009.
(7) Fumarate <=> (S)-Malate. Reaction R01082 (AAFP32_00855, AAFP32_06250), as in step 9 of module M00009.
(8) (S)-Malate <=> Oxaloacetate. Reaction R00342 (AAFP32_13005), as in step 10 of module M00009. Alternatively: Reaction R00361 (AAFP32_03310), as in step 10 of module M00009.

NAD biosynthesis, aspartate => quinolinate => NAD (module M00115, complete in this genome)
(1) L-Aspartate <=> Iminoaspartate. L-Aspartate + Oxygen <=> Iminoaspartate + Hydrogen peroxide (R00481, EC 1.4.3.16). Catalysed by L-aspartate oxidase: nadB (AAFP32_12485). Alternatively: L-Aspartate + NAD+ <=> Iminoaspartate + NADH + H+ (R07410, EC 1.4.1.21). Catalysed by aspartate dehydrogenase: AAFP32_13435. Alternatively: L-Aspartate + NADP+ <=> Iminoaspartate + NADPH + H+ (R07407, EC 1.4.1.21). Catalysed by aspartate dehydrogenase: AAFP32_13435.
(2) Iminoaspartate <=> Quinolinate. Quinolinate + 2 H2O + Orthophosphate <=> Iminoaspartate + Glycerone phosphate (R04292, EC 2.5.1.72). Catalysed by quinolinate synthase: nadA (AAFP32_12480).
(3) Quinolinate <=> Nicotinate D-ribonucleotide. Nicotinate D-ribonucleotide + Diphosphate + CO2 <=> Quinolinate + 5-Phospho-alpha-D-ribose 1-diphosphate (R03348, EC 2.4.2.19). Catalysed by nicotinate-nucleotide pyrophosphorylase (carboxylating): nadC (AAFP32_12490).
(4) Nicotinate D-ribonucleotide <=> Deamino-NAD+. ATP + Nicotinate D-ribonucleotide <=> Diphosphate + Deamino-NAD+ (R03005, EC 2.7.7.18). Catalysed by nicotinate-nucleotide adenylyltransferase: nadD (AAFP32_07490).
(5) Deamino-NAD+ <=> NAD+. ATP + Deamino-NAD+ + Ammonia <=> AMP + Diphosphate + NAD+ (R00189, EC 6.3.1.5). Catalysed by NAD+ synthase: nadE (AAFP32_09265).

UDP-MurNAc biosynthesis, Fru-6P => UDP-MurNAc (module M00995, complete in this genome)
(1) D-Fructose 6-phosphate <=> D-Glucosamine 6-phosphate. L-Glutamine + D-Fructose 6-phosphate <=> L-Glutamate + D-Glucosamine 6-phosphate (R00768, EC 2.6.1.16). Catalysed by glutamine---fructose-6-phosphate transaminase (isomerizing): glmS (AAFP32_12360).
(2) D-Glucosamine 6-phosphate <=> alpha-D-Glucosamine 1-phosphate. alpha-D-Glucosamine 1-phosphate <=> D-Glucosamine 6-phosphate (R02060, EC 5.4.2.10). Catalysed by phosphoglucosamine mutase: glmM (AAFP32_12380).
(3) alpha-D-Glucosamine 1-phosphate <=> N-Acetyl-alpha-D-glucosamine 1-phosphate. Acetyl-CoA + alpha-D-Glucosamine 1-phosphate <=> CoA + N-Acetyl-alpha-D-glucosamine 1-phosphate (R05332, EC 2.3.1.157). Catalysed by bifunctional UDP-N-acetylglucosamine pyrophosphorylase / glucosamine-1-phosphate N-acetyltransferase: glmU (AAFP32_05190).
(4) N-Acetyl-alpha-D-glucosamine 1-phosphate <=> UDP-N-acetyl-alpha-D-glucosamine. UTP + N-Acetyl-alpha-D-glucosamine 1-phosphate <=> Diphosphate + UDP-N-acetyl-alpha-D-glucosamine (R00416, EC 2.7.7.23). Catalysed by bifunctional UDP-N-acetylglucosamine pyrophosphorylase / glucosamine-1-phosphate N-acetyltransferase: glmU.
(5) UDP-N-acetyl-alpha-D-glucosamine <=> UDP-N-acetyl-3-(1-carboxyvinyl)-D-glucosamine. Phosphoenolpyruvate + UDP-N-acetyl-alpha-D-glucosamine <=> UDP-N-acetyl-3-(1-carboxyvinyl)-D-glucosamine + Orthophosphate (R00660, EC 2.5.1.7). Catalysed by UDP-N-acetylglucosamine 1-carboxyvinyltransferase: murA (AAFP32_07225), murA (AAFP32_10965).
(6) UDP-N-acetyl-3-(1-carboxyvinyl)-D-glucosamine <=> UDP-N-acetylmuramate. UDP-N-acetylmuramate + NAD+ <=> UDP-N-acetyl-3-(1-carboxyvinyl)-D-glucosamine + NADH + H+ (R03191, EC 1.3.1.98). Catalysed by UDP-N-acetylmuramate dehydrogenase: AAFP32_04645. Alternatively: UDP-N-acetylmuramate + NADP+ <=> UDP-N-acetyl-3-(1-carboxyvinyl)-D-glucosamine + NADPH + H+ (R03192, EC 1.3.1.98). Catalysed by UDP-N-acetylmuramate dehydrogenase: AAFP32_04645.

Ornithine biosynthesis, glutamate => ornithine (module M00028, complete in this genome)
(1) L-Glutamate <=> N-Acetyl-L-glutamate. Acetyl-CoA + L-Glutamate <=> CoA + N-Acetyl-L-glutamate (R00259, EC 2.3.1.1). Catalysed by amino-acid N-acetyltransferase: AAFP32_04120; glutamate N-acetyltransferase / amino-acid N-acetyltransferase: argJ (AAFP32_10080); N-acetylglutamate synthase: AAFP32_06820.
(2) N-Acetyl-L-glutamate <=> N-Acetyl-L-glutamate 5-phosphate. ATP + N-Acetyl-L-glutamate <=> ADP + N-Acetyl-L-glutamate 5-phosphate (R02649, EC 2.7.2.8). Catalysed by acetylglutamate kinase: argB (AAFP32_10075).
(3) N-Acetyl-L-glutamate 5-phosphate <=> N-Acetyl-L-glutamate 5-semialdehyde. N-Acetyl-L-glutamate 5-semialdehyde + Orthophosphate + NADP+ <=> N-Acetyl-L-glutamate 5-phosphate + NADPH + H+ (R03443, EC 1.2.1.38). Catalysed by N-acetyl-gamma-glutamyl-phosphate reductase: argC (AAFP32_10085).
(4) N-Acetyl-L-glutamate 5-semialdehyde <=> N-Acetylornithine. N-Acetylornithine + 2-Oxoglutarate <=> N-Acetyl-L-glutamate 5-semialdehyde + L-Glutamate (R02283, EC 2.6.1.11). Catalysed by acetylornithine/N-succinyldiaminopimelate aminotransferase: AAFP32_10070.
